AGORA2 Paenibacillus sp HGF5: Purine catabolism
Organism: Paenibacillus sp HGF5
10 reactions and 12 genes.
Reactions are grouped by the subsystem they have in other AGORA2 strains.

reaction | equation | compartment | EC | gene rule | PMID
5aizc decarboxylase | 5-amino-1-(5-phospho-D-ribosyl)imidazole-4-carboxylate + H+ → 5-amino-1-(5-phospho-D-ribosyl)imidazole + CO2 | cytoplasm | 4.1.1.21 | (HMPREF9412_RS14365 and HMPREF9412_RS14370) or HMPREF9412_RS14365 or HMPREF9412_RS14370 | -
adenosine hydrolase | Adenosine + H2O → Adenine + D-ribose | cytoplasm | 3.2.2.8 | HMPREF9412_RS18585 | -
Purine-Nucleoside Phosphorylase (Deoxyadenosine) | 2-deoxyadenosine + phosphate ⇌ 2-Deoxy-D-ribose 1-phosphate + Adenine | cytoplasm | 2.4.2.1 | HMPREF9412_RS29485 or HMPREF9412_RS28020 or HMPREF9412_RS01550 | -
Purine-Nucleoside Phosphorylase (Deoxyguanosine) | Deoxyguanosine + phosphate ⇌ 2-Deoxy-D-ribose 1-phosphate + Guanine | cytoplasm | 2.4.2.1, 2.4.2.4 | HMPREF9412_RS28020 or HMPREF9412_RS01550 or HMPREF9412_RS29485 | -
Purine-Nucleoside Phosphorylase (Deoxyinosine) | Deoxyinosine + phosphate ⇌ 2-Deoxy-D-ribose 1-phosphate + Hypoxanthine | cytoplasm | 2.4.2.1, 2.4.2.4 | HMPREF9412_RS29485 or HMPREF9412_RS28020 or HMPREF9412_RS01550 | -
Purine-Nucleoside Phosphorylase (Inosine) | Inosine + phosphate ⇌ Hypoxanthine + alpha-D-Ribose 1-phosphate | cytoplasm | 2.4.2.1, 2.4.2.15 | HMPREF9412_RS01550 or HMPREF9412_RS28020 or HMPREF9412_RS29485 | -
Purine-Nucleoside Phosphorylase (Guanosine) | Guanosine + phosphate ⇌ Guanine + alpha-D-Ribose 1-phosphate | cytoplasm | 2.4.2.1, 2.4.2.15 | HMPREF9412_RS01550 or HMPREF9412_RS28020 or HMPREF9412_RS29485 | -
Guanine Deaminase | Guanine + H2O + H+ → Ammonium + Xanthine | cytoplasm | 3.5.4.3 | HMPREF9412_RS07135 or HMPREF9412_RS21025 | -
xanthine phosphoribosyltransferase | 5-Phospho-alpha-D-ribose 1-diphosphate + Xanthine → Diphosphate + Xanthosine 5-phosphate | cytoplasm | 2.4.2.22, 2.4.2.8 | HMPREF9412_RS12675 or HMPREF9412_RS19530 or HMPREF9412_RS25960 | -
5-Nucleotidase (IMP) | H2O + IMP → Inosine + phosphate | cytoplasm | 3.1.3.5, 3.1.3.99 | HMPREF9412_RS21845 | -

Genes: HMPREF9412_RS14365, HMPREF9412_RS14370, HMPREF9412_RS18585, HMPREF9412_RS07135, HMPREF9412_RS21025, HMPREF9412_RS21845, HMPREF9412_RS29485, HMPREF9412_RS28020, HMPREF9412_RS01550, HMPREF9412_RS12675, HMPREF9412_RS19530, HMPREF9412_RS25960